Nitrogen metabolism in an organism or community that the file does not name
Subsystem of iUMNK88_1353 (pascalaldo/bigg_models_data), a genome-scale metabolic model of an organism or community that the file does not name. It holds 15 reactions and 19 genes.
The model file names no subsystems; reactions are grouped by the subsystem or pathway that their identifiers have in BiGG, VMH, KEGG or MetaCyc, so a group may be only a fragment of its pathway.

- Dopamine + H2O + O2 → 3,4-Dihydroxyphenylacetaldehyde + Hydrogen peroxide + Ammonium in the periplasm. 4-(2-Aminoethyl)-1,2-benzenediol:oxygen oxidoreductase(deaminating)(flavin-containing) (EC 1.4.3.21, 1.4.3.4, 1.4.9.2), encoded by UMNK88_1793.
- Allantoin + H2O → Allantoate + H+ in the cytosol. allantoinase (EC 3.5.2.5), encoded by UMNK88_562.
- ATP + CO2 + Ammonium ⇌ ADP + Carbamoyl phosphate + 2 H+ in the cytosol. Carbamate kinase (EC 2.7.2.2), encoded by UMNK88_571 or UMNK88_370 or UMNK88_3566.
- Cyanate + 3 H+ + Bicarbonate → 2 CO2 + Ammonium in the cytosol. Cyanate aminohydrolase (EC 4.2.1.104), encoded by UMNK88_389.
- H+ + NADH + 2 Nitric oxide → H2O + Nitrous oxide + NAD+ in the cytosol. NADH:flavorubredoxin oxidoreductase (EC 1.7.1.14), encoded by UMNK88_3382 and UMNK88_3383.
- Nitrate [periplasm] + Ubiquinol-8 [cytosol] → H2O [periplasm] + Nitrite [periplasm] + Ubiquinone-8 [cytosol]. Nitrate reductase (Ubiquinol-8), encoded by (UMNK88_2750 and UMNK88_2753) and UMNK88_2749 and UMNK88_2752 and UMNK88_2751.
- 2 H+ [periplasm] + Nitrite [periplasm] + 3 Ubiquinol-8 [cytosol] → 2 H2O [periplasm] + Ammonium [periplasm] + 3 Ubiquinone-8 [cytosol]. nitrite Reductase (Ubiquinole-8, periplasm), encoded by UMNK88_4931 and UMNK88_4932 and UMNK88_4933 and UMNK88_4934.
- 2 H+ [periplasm] + 3 Menaquinol 8 [cytosol] + Nitrite [periplasm] → 2 H2O [periplasm] + 3 Menaquinone 8 [cytosol] + Ammonium [periplasm]. nitrite Reductase (Menaquinole-8, periplasm), encoded by UMNK88_4931 and UMNK88_4932 and UMNK88_4933 and UMNK88_4934.
- Menaquinol 8 [cytosol] + Nitrate [periplasm] → H2O [periplasm] + Menaquinone 8 [cytosol] + Nitrite [periplasm]. Nitrate reductase (Menaquinol-8) (periplasm) (EC 1.7.99.4), encoded by (UMNK88_2750 and UMNK88_2753) and UMNK88_2749.
- NADH + 2 Nitric oxide + 2 O2 → H+ + NAD+ + 2 Nitrate in the cytosol. nitric oxide dioxygenase (EC 1.14.12.17), encoded by UMNK88_3205.
- NADPH + 2 Nitric oxide + 2 O2 → H+ + NADP+ + 2 Nitrate in the cytosol. nitric oxide dioxygenase (EC 1.14.12.17), encoded by UMNK88_3205.
- Oxalureate + Phosphate → Carbamoyl phosphate + Oxamate in the cytosol. oxamate transcarbamoylase (EC 2.1.3.5), no gene assigned.
- H2O + O2 + Phenethylamine → Hydrogen peroxide + Ammonium + Phenylacetaldehyde in the periplasm. Phenethylamine oxidase (EC 1.4.3.21, 1.4.3.22, 1.4.3.4), encoded by UMNK88_1793.
- H2O + O2 + Tyramine → 4-Hydroxyphenylacetaldehyde + Hydrogen peroxide + Ammonium in the periplasm. Tyramine:oxygen oxidoreductase(deaminating)(flavin-containing) (periplasm) (EC 1.4.3.21, 1.4.3.22, 1.4.3.4), encoded by UMNK88_1793.
- H2O + 2 H+ + (-)-Ureidoglycolate → CO2 + Glyoxylate + 2 Ammonium in the cytosol. Ureidoglycolate hydrolase (EC 3.5.1.116, 3.5.3.19), encoded by UMNK88_556.

Genes: UMNK88_1793, UMNK88_562, UMNK88_571, UMNK88_370, UMNK88_3566, UMNK88_389, UMNK88_3382, UMNK88_3383, UMNK88_2750, UMNK88_2753, UMNK88_2749, UMNK88_2752, UMNK88_2751, UMNK88_3205, UMNK88_4931, UMNK88_4932, UMNK88_4933, UMNK88_4934, UMNK88_556